Reactions with no subsystem in Ligilactobacillus salivarius (part 2 of 2)
Subsystem of Lactobacillus salivarius strain L28 (Tjmoutinho/Lactobacillus), a genome-scale metabolic model of Ligilactobacillus salivarius. It holds 272 reactions and 199 genes.

137. ADP:D-fructose-6-phosphate 1-phosphotransferase, EC 2.7.1.146
   ADP + D-fructose-6-phosphate <=> AMP + 2 H+ + D-fructose-1,6-bisphosphate  (cytosol)
   Genes: 1624__SBML_DOTRSBML_DOT__peg_._858

138. CTP:D-fructose-6-phosphate 1-phosphotransferase, EC 2.7.1.11
   CTP + D-fructose-6-phosphate <=> H+ + CDP + D-fructose-1,6-bisphosphate  (cytosol)
   Genes: 1624__SBML_DOTRSBML_DOT__peg_._1751 or 1624__SBML_DOTRSBML_DOT__peg_._61

139. D-Mannitol-1-phosphate:NAD+ 5-oxidoreductase, EC 1.1.1.17
   NAD + D-mannitol-1-phosphate <=> NADH + H+ + D-fructose-6-phosphate  (cytosol)
   Genes: 1624__SBML_DOTRSBML_DOT__peg_._1883 or 1624__SBML_DOTRSBML_DOT__peg_._1883

140. D-mannose-6-phosphate aldose-ketose-isomerase, EC 5.3.1.8
   D-mannose-6-phosphate <=> D-fructose-6-phosphate  (cytosol)
   Genes: 1624__SBML_DOTRSBML_DOT__peg_._1888

141. D-glucose-6-phosphate aldose-ketose-isomerase, EC 5.3.1.9
   D-glucose-6-phosphate <=> D-fructose-6-phosphate  (cytosol)
   Genes: 1624__SBML_DOTRSBML_DOT__peg_._1684

142. Gal-beta1->3GalNAc-beta1->4Gal-beta1->4Glc-beta1->1'Cer galactohydrolase, EC 3.2.1.23
   H2O + GA1 <=> Galactose + GA2  (cytosol)
   Genes: 1624__SBML_DOTRSBML_DOT__peg_._788

143. ATP:nucleoside-phosphate phosphotransferase, EC 2.7.4.4
   ATP + Nucleoside phosphate <=> ADP + NDP  (cytosol)
   Genes: 1624__SBML_DOTRSBML_DOT__peg_._832

144. myristoyl-lipoteichoic acid synthesis (n=24), unlinked, D-alanine substituted
   24 ATP + 24 D-Alanine + Myristoyllipoteichoic acid (n=24), linked, unsubstituted => 24 PPi + 24 AMP + 50 H+ + Myristoyllipoteichoic acid (n=24), linked, D-alanine substituted  (cytosol)
   Genes: 1624__SBML_DOTRSBML_DOT__peg_._1545

145. L-Serine hydro-lyase (adding homocysteine), EC 4.2.1.22
   L-Serine + Homocysteine <=> H2O + Cystathionine  (cytosol)
   Genes: 1624__SBML_DOTRSBML_DOT__peg_._1631 or 1624__SBML_DOTRSBML_DOT__peg_._1631

146. diacylglycerol kinase (n-C14:1), EC 2.7.1.107
   ATP + 1,2-Diacyl-sn-glycerol ditetradec-7-enoyl <=> ADP + 1,2-ditetradec-7-enoyl-sn-glycerol 3-phosphate  (cytosol)
   Genes: 1624__SBML_DOTRSBML_DOT__peg_._1552

147. CDP-diacylglycerol synthetase (n-C14:1), EC 2.7.7.41
   CTP + 1,2-ditetradec-7-enoyl-sn-glycerol 3-phosphate <=> PPi + H+ + CDP-1,2-ditetradec-7-enoylglycerol  (cytosol)
   Genes: 1624__SBML_DOTRSBML_DOT__peg_._168

148. O3-acetyl-L-serine:thiosulfate 2-amino-2-carboxyethyltransferase (reducing, L-cysteine-forming), EC 2.5.1.47, 2.5.1.49
   H2S2O3 + O-Acetyl-L-serine + trdrd => Acetate + H+ + Sulfite + L-Cysteine + trdox  (cytosol)
   Genes: 1624__SBML_DOTRSBML_DOT__peg_._6

149. thiomorpholine-3-carboxylate:NADP+ 5,6-oxidoreductase, EC 1.5.1.25
   NADP + Thiomorpholine 3-carboxylate <=> NADPH + H+ + 3,4-Dehydrothiomorpholine-3-carboxylate  (cytosol)
   Genes: 1624__SBML_DOTRSBML_DOT__peg_._1077

150. thiomorpholine-3-carboxylate:NAD+ 5,6-oxidoreductase, EC 1.5.1.25
   NAD + Thiomorpholine 3-carboxylate <=> NADH + H+ + 3,4-Dehydrothiomorpholine-3-carboxylate  (cytosol)
   Genes: 1624__SBML_DOTRSBML_DOT__peg_._1077

151. quinone reductase, EC 1.6.5.2, 1.6.5.3
   NADH + H+ + 2-Demethylmenaquinone 8 => NAD + 2-Demethylmenaquinol 8  (cytosol)
   Genes: 1624__SBML_DOTRSBML_DOT__peg_._1377 or 1624__SBML_DOTRSBML_DOT__peg_._464 or 1624__SBML_DOTRSBML_DOT__peg_._545

152. rxn03185, EC 2.4.99.8
   CMP-N-acetylneuraminate + GD1a <=> CMP + H+ + GT1b  (cytosol)
   Genes: 1624__SBML_DOTRSBML_DOT__peg_._1770

153. rxn02687, EC 1.1.1.379, 1.2.1.-
   NAD + (R)-Mandelate <=> NADH + H+ + Benzoylformate  (cytosol)
   Genes: 1624__SBML_DOTRSBML_DOT__peg_._188

154. ATP:sedoheptulose 1-phosphotransferase, EC 2.7.1.3
   ATP + Volemulose <=> ADP + Sedoheptulose 1-phosphate  (cytosol)
   Genes: 1624__SBML_DOTRSBML_DOT__peg_._1932

155. reduced-riboflavin:NAD+ oxidoreductase, EC 1.5.1.30, 1.5.1.41
   NADH + 2 H+ + Riboflavin <=> NAD + Reduced riboflavin  (cytosol)
   Genes: 1624__SBML_DOTRSBML_DOT__peg_._1767

156. 2-Acetolactate carboxy-lyase, EC 4.1.1.5
   H+ + ALCTT => CO2 + ACTN  (cytosol)
   Genes: 1624__SBML_DOTRSBML_DOT__peg_._1430

157. NAD kinase (dTTP), EC 2.7.1.23
   NAD + TTP <=> NADP + H+ + dTDP  (cytosol)
   Genes: 1624__SBML_DOTRSBML_DOT__peg_._1829

158. methionyl aminopeptidase
   H2O + gly-pro-L => Glycine + L-Proline  (cytosol)
   Genes: 1624__SBML_DOTRSBML_DOT__peg_._1859 or 1624__SBML_DOTRSBML_DOT__peg_._604

159. lactate oxidation, EC 1.1.2.3
   L-Lactate + Ubiquinone-8 => Pyruvate + Ubiquinol-8  (cytosol)
   Genes: 1624__SBML_DOTRSBML_DOT__peg_._1199 or 1624__SBML_DOTRSBML_DOT__peg_._1253 or 1624__SBML_DOTRSBML_DOT__peg_._1902

160. 2-Acetolactate pyruvate-lyase (carboxylating), EC 2.2.1.6
   TPP + ALCTT <=> Pyruvate + 2-Hydroxyethyl-ThPP  (cytosol)
   Genes: 1624__SBML_DOTRSBML_DOT__peg_._1429

161. menaquinone biosynthesis protein-related, EC 2.5.1.64, 4.1.1.71, 4.1.3.-
   CO2 + Pyruvate + SHCHC => 2-Oxoglutarate + H+ + Isochorismate  (cytosol)

162. isopentadecanoyl-Diacylglycerol kinase, EC 2.7.1.107
   ATP + 1,2-Diisopentadecanoyl-sn-glycerol <=> ADP + 1,2-diisopentadecanoyl-sn-glycerol 3-phosphate  (cytosol)
   Genes: 1624__SBML_DOTRSBML_DOT__peg_._1552

163. isopentadecanoyl-phosphatidate cytidylyltransferase, EC 2.7.7.41
   CTP + 1,2-diisopentadecanoyl-sn-glycerol 3-phosphate <=> PPi + H+ + CDP-1,2-diisopentadecanoylglycerol  (cytosol)
   Genes: 1624__SBML_DOTRSBML_DOT__peg_._168

164. Biuret amidohydrolase, EC 3.5.1.84
   H2O + H+ + Biuret <=> CO2 + NH3 + Urea  (cytosol)
   Genes: 1624__SBML_DOTRSBML_DOT__peg_._1252 or 1624__SBML_DOTRSBML_DOT__peg_._238

165. diacylglycerol kinase (n-C18:1), EC 2.7.1.107
   ATP + 1,2-Diacyl-sn-glycerol dioctadec-11-enoyl <=> ADP + 1,2-dioctadec-11-enoyl-sn-glycerol 3-phosphate  (cytosol)
   Genes: 1624__SBML_DOTRSBML_DOT__peg_._1552

166. CDP-diacylglycerol synthetase (n-C18:1), EC 2.7.7.41
   CTP + 1,2-dioctadec-11-enoyl-sn-glycerol 3-phosphate <=> PPi + H+ + CDP-1,2-dioctadec-11-enoylglycerol  (cytosol)
   Genes: 1624__SBML_DOTRSBML_DOT__peg_._168

167. diacylglycerol kinase (n-C16:0), EC 2.7.1.107
   ATP + 1,2-Diacyl-sn-glycerol dihexadecanoyl <=> ADP + 1,2-dihexadecanoyl-sn-glycerol 3-phosphate  (cytosol)
   Genes: 1624__SBML_DOTRSBML_DOT__peg_._1552

168. CDP-diacylglycerol synthetase (n-C16:0), EC 2.7.7.41
   CTP + 1,2-dihexadecanoyl-sn-glycerol 3-phosphate <=> PPi + H+ + CDP-1,2-dihexadecanoylglycerol  (cytosol)
   Genes: 1624__SBML_DOTRSBML_DOT__peg_._168

169. isopentadecanoyl-lipoteichoic acid synthesis (n=24), unlinked, D-alanine substituted
   24 ATP + 24 D-Alanine + Isopentadecanoyllipoteichoic acid (n=24), linked, unsubstituted => 24 PPi + 24 AMP + 48 H+ + Isopentadecanoyllipoteichoic acid (n=24), linked, D-alanine substituted  (cytosol)
   Genes: 1624__SBML_DOTRSBML_DOT__peg_._1545

170. 14-methyl-trans-pentadec-2-enoyl-ACP:NAD+ oxidoreductase (A-specific), EC 1.3.1.0
   NADH + H+ + 14-methyl-trans-pentadec-2-enoyl-ACP => NAD + 14-methyl-pentadecanoyl-ACP  (cytosol)
   Genes: 1624__SBML_DOTRSBML_DOT__peg_._1682

171. Undecaprenyl-diphospho-N-acetylmuramoyl-(N-acetylglucosamine)-, EC 6.3.1.2
   ATP + NH3 + Undecaprenyl-diphospho-N-acetylmuramoyl-(N-acetylglucosamine)-L-alanyl-D-glutamyl-L-lysyl-D-alanyl-D-alanine => ADP + Phosphate + H+ + Undecaprenyl-diphospho-N-acetylmuramoyl-(N-acetylglucosamine)-L-alanyl-D-glutaminyl-L-lysyl-D-alanyl-D-alanine  (cytosol)
   Genes: 1624__SBML_DOTRSBML_DOT__peg_._175

172. 10-methyl-trans-undec-2-enoyl-ACP:NAD+ oxidoreductase (A-specific), EC 1.3.1.0
   NADH + H+ + 10-methyl-trans-undec-2-enoyl-ACP => NAD + 10-methyl-undecanoyl-ACP  (cytosol)
   Genes: 1624__SBML_DOTRSBML_DOT__peg_._1682

173. 10-methyl-undecanoyl-ACP:malonyl-[acyl-carrier-protein] C-acyltransferase (decarboxylating), EC 2.3.1.0
   Malonyl-acyl-carrierprotein- + 10-methyl-undecanoyl-ACP => CO2 + ACP + 12-methyl-3-oxo-tridecanoyl-ACP  (cytosol)
   Genes: (1624__SBML_DOTRSBML_DOT__peg_._1672 or 1624__SBML_DOTRSBML_DOT__peg_._761) and 1624__SBML_DOTRSBML_DOT__peg_._1676

174. 6-methyl-trans-hept-2-enoyl-ACP:NAD+ oxidoreductase (A-specific), EC 1.3.1.0
   NADH + H+ + 6-methyl-trans-hept-2-enoyl-ACP => NAD + 6-methyl-heptanoyl-ACP  (cytosol)
   Genes: 1624__SBML_DOTRSBML_DOT__peg_._1682

175. 6-methyl-heptanoyl-ACP:malonyl-[acyl-carrier-protein] C-acyltransferase (decarboxylating), EC 2.3.1.0
   Malonyl-acyl-carrierprotein- + 6-methyl-heptanoyl-ACP => CO2 + ACP + 8-methyl-3-oxo-nonanoyl-ACP  (cytosol)
   Genes: (1624__SBML_DOTRSBML_DOT__peg_._1672 or 1624__SBML_DOTRSBML_DOT__peg_._761) and 1624__SBML_DOTRSBML_DOT__peg_._1676

176. guanylate kinase (GMP:dATP)
   H+ + dATP + GMP <=> GDP + dADP  (cytosol)
   Genes: 1624__SBML_DOTRSBML_DOT__peg_._832

177. rxn03282, EC 1.1.1.1
   NAD + 5beta-Cholestane-3alpha,7alpha,26-triol <=> NADH + H+ + 3alpha,7alpha-Dihydroxy-5beta-cholestan-26-al  (cytosol)
   Genes: 1624__SBML_DOTRSBML_DOT__peg_._1 or 1624__SBML_DOTRSBML_DOT__peg_._269 or 1624__SBML_DOTRSBML_DOT__peg_._428

178. RNA transcription
   => RNA transcription  (cytosol)
   Genes: 1624__SBML_DOTRSBML_DOT__peg_._1173 and 1624__SBML_DOTRSBML_DOT__peg_._1567 and 1624__SBML_DOTRSBML_DOT__peg_._1606 and 1624__SBML_DOTRSBML_DOT__peg_._1607 and 1624__SBML_DOTRSBML_DOT__peg_._163 and 1624__SBML_DOTRSBML_DOT__peg_._1661 and 1624__SBML_DOTRSBML_DOT__peg_._78 and 1624__SBML_DOTRSBML_DOT__peg_._79 and 1624__SBML_DOTRSBML_DOT__peg_._816

179. alpha-D-Hexose 1-phosphate 1,6-phosphomutase, EC 5.4.2.2
   alpha-D-Hexose 1-phosphate <=> alpha-D-Hexose 6-phosphate  (cytosol)
   Genes: 1624__SBML_DOTRSBML_DOT__peg_._1848

180. Acetyl-CoA:maltose O-acetyltransferase, EC 2.3.1.79
   Acetyl-CoA + Maltose => CoA + Acetyl-maltose  (cytosol)
   Genes: 1624__SBML_DOTRSBML_DOT__peg_._1278

181. isotetradecanoyl-lipoteichoic acid synthesis (n=24), unlinked, D-alanine substituted
   24 ATP + 24 D-Alanine + Isotetradecanoyllipoteichoic acid (n=24), linked, unsubstituted => 24 PPi + 24 AMP + 48 H+ + Isotetradecanoyllipoteichoic acid (n=24), linked, D-alanine substituted  (cytosol)
   Genes: 1624__SBML_DOTRSBML_DOT__peg_._1545

182. aminopeptidase, EC 3.4.13.18
   H2O + Ala-Leu => L-Alanine + L-Leucine  (cytosol)
   Genes: 1624__SBML_DOTRSBML_DOT__peg_._1859 or 1624__SBML_DOTRSBML_DOT__peg_._604

183. Secondary_alcohol:NAD+ oxidoreductase, EC 1.1.1.1
   NAD + Secondary alcohol <=> NADH + H+ + Ketone  (cytosol)
   Genes: 1624__SBML_DOTRSBML_DOT__peg_._1 or 1624__SBML_DOTRSBML_DOT__peg_._269 or 1624__SBML_DOTRSBML_DOT__peg_._428

184. Protein biosynthesis
   => Protein biosynthesis  (cytosol)
   Genes: (1624__SBML_DOTRSBML_DOT__peg_._1160 or 1624__SBML_DOTRSBML_DOT__peg_._461) and (1624__SBML_DOTRSBML_DOT__peg_._185 or 1624__SBML_DOTRSBML_DOT__peg_._747) and 1624__SBML_DOTRSBML_DOT__peg_._102 and 1624__SBML_DOTRSBML_DOT__peg_._1048 and 1624__SBML_DOTRSBML_DOT__peg_._110 and 1624__SBML_DOTRSBML_DOT__peg_._1146 and 1624__SBML_DOTRSBML_DOT__peg_._1147 and 1624__SBML_DOTRSBML_DOT__peg_._1148 and 1624__SBML_DOTRSBML_DOT__peg_._1149 and 1624__SBML_DOTRSBML_DOT__peg_._1150 and 1624__SBML_DOTRSBML_DOT__peg_._1151 and 1624__SBML_DOTRSBML_DOT__peg_._1152 and 1624__SBML_DOTRSBML_DOT__peg_._1153 and 1624__SBML_DOTRSBML_DOT__peg_._1154 and 1624__SBML_DOTRSBML_DOT__peg_._1155 and 1624__SBML_DOTRSBML_DOT__peg_._1156 and 1624__SBML_DOTRSBML_DOT__peg_._1157 and 1624__SBML_DOTRSBML_DOT__peg_._1158 and 1624__SBML_DOTRSBML_DOT__peg_._1159 and 1624__SBML_DOTRSBML_DOT__peg_._1161 and 1624__SBML_DOTRSBML_DOT__peg_._1162 and 1624__SBML_DOTRSBML_DOT__peg_._1163 and 1624__SBML_DOTRSBML_DOT__peg_._1164 and 1624__SBML_DOTRSBML_DOT__peg_._1165 and 1624__SBML_DOTRSBML_DOT__peg_._1166 and 1624__SBML_DOTRSBML_DOT__peg_._1170 and 1624__SBML_DOTRSBML_DOT__peg_._1171 and 1624__SBML_DOTRSBML_DOT__peg_._1172 and 1624__SBML_DOTRSBML_DOT__peg_._1174 and 1624__SBML_DOTRSBML_DOT__peg_._1179 and 1624__SBML_DOTRSBML_DOT__peg_._1180 and 1624__SBML_DOTRSBML_DOT__peg_._1196 and 1624__SBML_DOTRSBML_DOT__peg_._1206 and 1624__SBML_DOTRSBML_DOT__peg_._1211 and 1624__SBML_DOTRSBML_DOT__peg_._1230 and 1624__SBML_DOTRSBML_DOT__peg_._1432 and 1624__SBML_DOTRSBML_DOT__peg_._1461 and 1624__SBML_DOTRSBML_DOT__peg_._1462 and 1624__SBML_DOTRSBML_DOT__peg_._1508 and 1624__SBML_DOTRSBML_DOT__peg_._1509 and 1624__SBML_DOTRSBML_DOT__peg_._1569 and 1624__SBML_DOTRSBML_DOT__peg_._1570 and 1624__SBML_DOTRSBML_DOT__peg_._1651 and 1624__SBML_DOTRSBML_DOT__peg_._1653 and 1624__SBML_DOTRSBML_DOT__peg_._1660 and 1624__SBML_DOTRSBML_DOT__peg_._1731 and 1624__SBML_DOTRSBML_DOT__peg_._1733 and 1624__SBML_DOTRSBML_DOT__peg_._1734 and 1624__SBML_DOTRSBML_DOT__peg_._1744 and 1624__SBML_DOTRSBML_DOT__peg_._1748 and 1624__SBML_DOTRSBML_DOT__peg_._1788 and 1624__SBML_DOTRSBML_DOT__peg_._1789 and 1624__SBML_DOTRSBML_DOT__peg_._1790 and 1624__SBML_DOTRSBML_DOT__peg_._222 and 1624__SBML_DOTRSBML_DOT__peg_._355 and 1624__SBML_DOTRSBML_DOT__peg_._366 and 1624__SBML_DOTRSBML_DOT__peg_._562 and 1624__SBML_DOTRSBML_DOT__peg_._592 and 1624__SBML_DOTRSBML_DOT__peg_._597 and 1624__SBML_DOTRSBML_DOT__peg_._631 and 1624__SBML_DOTRSBML_DOT__peg_._742 and 1624__SBML_DOTRSBML_DOT__peg_._743 and 1624__SBML_DOTRSBML_DOT__peg_._751 and 1624__SBML_DOTRSBML_DOT__peg_._752 and 1624__SBML_DOTRSBML_DOT__peg_._802 and 1624__SBML_DOTRSBML_DOT__peg_._803 and 1624__SBML_DOTRSBML_DOT__peg_._805 and 1624__SBML_DOTRSBML_DOT__peg_._81 and 1624__SBML_DOTRSBML_DOT__peg_._811 and 1624__SBML_DOTRSBML_DOT__peg_._82 and 1624__SBML_DOTRSBML_DOT__peg_._822 and 1624__SBML_DOTRSBML_DOT__peg_._828 and 1624__SBML_DOTRSBML_DOT__peg_._874 and 1624__SBML_DOTRSBML_DOT__peg_._921 and 1624__SBML_DOTRSBML_DOT__peg_._923

185. isohexadecanoyl-Diacylglycerol kinase, EC 2.7.1.107
   ATP + 1,2-Diisohexadecanoyl-sn-glycerol <=> ADP + 1,2-diisohexadecanoyl-sn-glycerol 3-phosphate  (cytosol)
   Genes: 1624__SBML_DOTRSBML_DOT__peg_._1552

186. isohexadecanoyl-phosphatidate cytidylyltransferase, EC 2.7.7.41
   CTP + 1,2-diisohexadecanoyl-sn-glycerol 3-phosphate <=> PPi + H+ + CDP-1,2-diisohexadecanoylglycerol  (cytosol)
   Genes: 1624__SBML_DOTRSBML_DOT__peg_._168

187. palmitoyl-lipoteichoic acid synthesis (n=24), unlinked, D-alanine substituted
   24 ATP + 24 D-Alanine + Palmitoyllipoteichoic acid (n=24), linked, unsubstituted => 24 PPi + 24 AMP + 48 H+ + Palmitoyllipoteichoic acid (n=24), linked, D-alanine substituted  (cytosol)
   Genes: 1624__SBML_DOTRSBML_DOT__peg_._1545

188. isohexadecanoyl-lipoteichoic acid synthesis (n=24), unlinked, D-alanine substituted
   24 ATP + 24 D-Alanine + Isohexadecanoyllipoteichoic acid (n=24), linked, unsubstituted => 24 PPi + 24 AMP + 48 H+ + Isohexadecanoyllipoteichoic acid (n=24), linked, D-alanine substituted  (cytosol)
   Genes: 1624__SBML_DOTRSBML_DOT__peg_._1545

189. UDPglucosamine 4-epimerase, EC 5.1.3.16
   UDP-glucosamine <=> UDP-galactosamine  (cytosol)
   Genes: 1624__SBML_DOTRSBML_DOT__peg_._1074 or 1624__SBML_DOTRSBML_DOT__peg_._510 or 1624__SBML_DOTRSBML_DOT__peg_._783

190. 3-Phospho-D-glyceroyl phosphate phosphohydrolase, EC 3.6.1.7
   H2O + 1,3-Bisphospho-D-glycerate => Phosphate + H+ + 3-Phosphoglycerate  (cytosol)
   Genes: 1624__SBML_DOTRSBML_DOT__peg_._1759

191. Arbutin 6-phosphate glucohydrolase, EC 3.2.1.86
   H2O + Arbutin-6P <=> D-glucose-6-phosphate + Quinol  (cytosol)
   Genes: 1624__SBML_DOTRSBML_DOT__peg_._444

192. 6-phospho-beta-glucosidase
   H2O + Salicin-6P => D-glucose-6-phosphate + Saligenin  (cytosol)
   Genes: 1624__SBML_DOTRSBML_DOT__peg_._444

193. ATP:erythritol 4-phosphotransferase, EC 2.7.1.27
   ATP + Phycite <=> ADP + D-Erythritol 4-phosphate  (cytosol)
   Genes: 1624__SBML_DOTRSBML_DOT__peg_._1352

194. 3-Oxooctodecanoyl-ACP:malonyl-[acyl-carrier-protein] C-acyltransferase (decarboxylating), EC 2.3.1.0
   hexadecanoyl-acp + Malonyl-acyl-carrierprotein- => CO2 + ACP + 3-Oxooctodecanoyl-ACP  (cytosol)
   Genes: (1624__SBML_DOTRSBML_DOT__peg_._1672 or 1624__SBML_DOTRSBML_DOT__peg_._761) and 1624__SBML_DOTRSBML_DOT__peg_._1676

195. rxn04132
   H2O + 5-Hydroxyisourate => CO2 + H+ + (R)-Allantoin  (cytosol)

196. ATP:viomycin O-phosphotransferase, EC 2.7.1.103
   ATP + Viomycin <=> ADP + H+ + O-Phosphoviomycin  (cytosol)
   Genes: 1624__SBML_DOTRSBML_DOT__peg_._1552

197. anteisopentadecanoyl-Diacylglycerol kinase, EC 2.7.1.107
   ATP + 1,2-Dianteisopentadecanoyl-sn-glycerol <=> ADP + 1,2-dianteisopentadecanoyl-sn-glycerol 3-phosphate  (cytosol)
   Genes: 1624__SBML_DOTRSBML_DOT__peg_._1552

198. anteisopentadecanoyl-phosphatidate cytidylyltransferase, EC 2.7.7.41
   CTP + 1,2-dianteisopentadecanoyl-sn-glycerol 3-phosphate <=> PPi + H+ + CDP-1,2-dianteisopentadecanoylglycerol  (cytosol)
   Genes: 1624__SBML_DOTRSBML_DOT__peg_._168

199. anteisopentadecanoyl-lipoteichoic acid synthesis (n=24), unlinked, D-alanine substituted
   24 ATP + 24 D-Alanine + Anteisopentadecanoyllipoteichoic acid (n=24), linked, unsubstituted => 24 PPi + 24 AMP + 47 H+ + Anteisopentadecanoyllipoteichoic acid (n=24), linked, D-alanine substituted  (cytosol)
   Genes: 1624__SBML_DOTRSBML_DOT__peg_._1545

200. ATP:protein-L-histidine N(pi)-phosphotransferase, EC 2.7.13.1
   ATP + Protein histidine <=> ADP + H+ + Protein N-pros-phosphohistidine  (cytosol)
   Genes: 1624__SBML_DOTRSBML_DOT__peg_._1811 or 1624__SBML_DOTRSBML_DOT__peg_._635

201. L-Serine hydro-lyase (adding homocysteine), EC 4.2.1.22
   L-Serine + Selenohomocysteine <=> H2O + Selenocystathionine  (cytosol)
   Genes: 1624__SBML_DOTRSBML_DOT__peg_._1631

202. rxn06750, EC 2.4.99.8
   CMP-N-acetylneuraminate + GM2 <=> CMP + H+ + GD2  (cytosol)
   Genes: 1624__SBML_DOTRSBML_DOT__peg_._1770

203. 4-methyl-trans-pent-2-enoyl-ACP:NAD+ oxidoreductase (A-specific), EC 1.3.1.0
   NADH + H+ + 4-methyl-trans-pent-2-enoyl-ACP => NAD + 4-methyl-pentanoyl-ACP  (cytosol)
   Genes: 1624__SBML_DOTRSBML_DOT__peg_._1682

204. 4-methyl-pentanoyl-ACP:malonyl-[acyl-carrier-protein] C-acyltransferase (decarboxylating), EC 2.3.1.0
   Malonyl-acyl-carrierprotein- + 4-methyl-pentanoyl-ACP => CO2 + ACP + 6-methyl-3-oxo-heptanoyl-ACP  (cytosol)
   Genes: (1624__SBML_DOTRSBML_DOT__peg_._1672 or 1624__SBML_DOTRSBML_DOT__peg_._761) and 1624__SBML_DOTRSBML_DOT__peg_._1676

205. 12-methyl-trans-tridec-2-enoyl-ACP:NAD+ oxidoreductase (A-specific), EC 1.3.1.0
   NADH + H+ + 12-methyl-trans-tridec-2-enoyl-ACP => NAD + 12-methyl-tridecanoyl-ACP  (cytosol)
   Genes: 1624__SBML_DOTRSBML_DOT__peg_._1682

206. 12-methyl-tridecanoyl-ACP:malonyl-[acyl-carrier-protein] C-acyltransferase (decarboxylating), EC 2.3.1.0
   Malonyl-acyl-carrierprotein- + 12-methyl-tridecanoyl-ACP => CO2 + ACP + 14-methyl-3-oxo-pentadecanoyl-ACP  (cytosol)
   Genes: (1624__SBML_DOTRSBML_DOT__peg_._1672 or 1624__SBML_DOTRSBML_DOT__peg_._761) and 1624__SBML_DOTRSBML_DOT__peg_._1676

207. [Protein]-L-serine epimerase, EC 5.1.1.16
   Protein serine <=> [Protein]-D-serine  (cytosol)
   Genes: 1624__SBML_DOTRSBML_DOT__peg_._1486

208. CMP-N-acetylneuraminate:alpha-N-acetylneuraminyl-2,3-beta-D-galactoside alpha-2,8-N-acetylneuraminyltransferase, EC 2.4.99.8
   CMP-N-acetylneuraminate + alpha-N-Acetylneuraminyl-2,3-beta-D-galactosyl-R <=> CMP + H+ + alpha-N-Acetylneuraminyl-2,8-alpha-N-acetylneuraminyl-2,3-beta-D- galactosyl-R  (cytosol)
   Genes: 1624__SBML_DOTRSBML_DOT__peg_._1770

209. S-Methyl-3-phospho-1-thio-D-glycerate phosphohydrolase, EC 3.1.3.14
   H2O + S-Methyl-3-phospho-1-thio-D-glycerate <=> Phosphate + H+ + S-Methyl-1-thio-D-glycerate  (cytosol)
   Genes: 1624__SBML_DOTRSBML_DOT__peg_._1079

210. Lysolecithin 2,3-acylmutase, EC 5.4.1.1
   3-Lysolecithin <=> 2-Lysolecithin  (cytosol)
   Genes: 1624__SBML_DOTRSBML_DOT__peg_._666 or 1624__SBML_DOTRSBML_DOT__peg_._698

211. 3-Hydroxy-2-methylpropanoate:NAD+ oxidoreductase, EC 1.1.1.31
   NAD + 3-Hydroxyisobutyrate <=> NADH + H+ + 3-Oxo-2-methylpropanoate  (cytosol)
   Genes: 1624__SBML_DOTRSBML_DOT__peg_._1379

212. Dihydrolipoamide:NAD+ oxidoreductase, EC 1.8.1.4
   NAD + Dihydrolipoamide <=> NADH + H+ + Lipoamide  (cytosol)
   Genes: 1624__SBML_DOTRSBML_DOT__peg_._1399 or 1624__SBML_DOTRSBML_DOT__peg_._1805

213. diacylglycerol kinase (n-C12:0), EC 2.7.1.107
   ATP + 1,2-Diacyl-sn-glycerol didodecanoyl <=> ADP + 1,2-didodecanoyl-sn-glycerol 3-phosphate  (cytosol)
   Genes: 1624__SBML_DOTRSBML_DOT__peg_._1552

214. CDP-diacylglycerol synthetase (n-C12:0), EC 2.7.7.41
   CTP + 1,2-didodecanoyl-sn-glycerol 3-phosphate <=> PPi + H+ + CDP-1,2-didodecanoylglycerol  (cytosol)
   Genes: 1624__SBML_DOTRSBML_DOT__peg_._168

215. 6-phospho-beta-D-glucosyl-(1->4)-D-glucose 6-phosphoglucohydrolase, EC 3.2.1.86
   H2O + cellobiose 6-phoshate => D-Glucose + D-glucose-6-phosphate  (cytosol)
   Genes: 1624__SBML_DOTRSBML_DOT__peg_._444 or 1624__SBML_DOTRSBML_DOT__peg_._444

216. 8-methyl-trans-non-2-enoyl-ACP:NAD+ oxidoreductase (A-specific), EC 1.3.1.0
   NADH + H+ + 8-methyl-trans-non-2-enoyl-ACP => NAD + 8-methyl-nonanoyl-ACP  (cytosol)
   Genes: 1624__SBML_DOTRSBML_DOT__peg_._1682

217. 8-methyl-nonanoyl-ACP:malonyl-[acyl-carrier-protein] C-acyltransferase (decarboxylating), EC 2.3.1.0
   Malonyl-acyl-carrierprotein- + 8-methyl-nonanoyl-ACP => CO2 + ACP + 10-methyl-3-oxo-undecanoyl-ACP  (cytosol)
   Genes: (1624__SBML_DOTRSBML_DOT__peg_._1672 or 1624__SBML_DOTRSBML_DOT__peg_._761) and 1624__SBML_DOTRSBML_DOT__peg_._1676

218. Undecaprenyl-diphospho-N-acetylmuramoyl-(N-acetylglucosamine)-, EC 6.3.1.2
   ATP + NH3 + Undecaprenyl-diphospho-N-acetylmuramoyl--N-acetylglucosamine-L-ala-D-glu-meso-2-6-diaminopimeloyl-D-ala-D-ala => ADP + Phosphate + H+ + Undecaprenyl-diphospho-N-acetylmuramoyl-(N-acetylglucosamine)-L-alanyl-D-glutaminyl-meso-2,6-diaminopimeloyl-D-alanyl-D-alanine  (cytosol)
   Genes: 1624__SBML_DOTRSBML_DOT__peg_._175

219. adenylate kinase (Inorganic triphosphate)
   AMP + Triphosphate <=> ADP + PPi  (cytosol)
   Genes: 1624__SBML_DOTRSBML_DOT__peg_._1168

220. rxn04133
   H2O + 5-Hydroxyisourate => CO2 + H+ + Allantoin  (cytosol)

221. Acetamide amidohydrolase, EC 3.5.1.4
   H2O + Acetamide => NH3 + Acetate  (cytosol)
   Genes: 1624__SBML_DOTRSBML_DOT__peg_._477

222. hydrogen peroxide reductase (thioredoxin), EC 1.11.1.-
   H2O2 + trdrd => 2 H2O + trdox  (cytosol)
   Genes: Thioredoxin or Thioredoxin

223. trans-Octodec-2-enoyl-ACP:NAD+ oxidoreductase (A-specific), EC 1.3.1.0
   NADH + H+ + trans-Octodec-2-enoyl-ACP => NAD + Octodecanoyl-ACP  (cytosol)
   Genes: 1624__SBML_DOTRSBML_DOT__peg_._1682

224. isotetradecanoyl-Diacylglycerol kinase, EC 2.7.1.107
   ATP + 1,2-Diisotetradecanoyl-sn-glycerol <=> ADP + 1,2-diisotetradecanoyl-sn-glycerol 3-phosphate  (cytosol)
   Genes: 1624__SBML_DOTRSBML_DOT__peg_._1552

225. isotetradecanoyl-phosphatidate cytidylyltransferase, EC 2.7.7.41
   CTP + 1,2-diisotetradecanoyl-sn-glycerol 3-phosphate <=> PPi + H+ + CDP-1,2-diisotetradecanoylglycerol  (cytosol)
   Genes: 1624__SBML_DOTRSBML_DOT__peg_._168

226. rxn06759, EC 2.4.99.8
   CMP-N-acetylneuraminate + GM1 <=> CMP + H+ + GD1b  (cytosol)
   Genes: 1624__SBML_DOTRSBML_DOT__peg_._1770

227. diacylglycerol kinase (n-C14:0), EC 2.7.1.107
   ATP + 1,2-Diacyl-sn-glycerol ditetradecanoyl <=> ADP + 1,2-ditetradecanoyl-sn-glycerol 3-phosphate  (cytosol)
   Genes: 1624__SBML_DOTRSBML_DOT__peg_._1552

228. CDP-diacylglycerol synthetase (n-C14:0), EC 2.7.7.41
   CTP + 1,2-ditetradecanoyl-sn-glycerol 3-phosphate <=> PPi + H+ + CDP-1,2-ditetradecanoylglycerol  (cytosol)
   Genes: 1624__SBML_DOTRSBML_DOT__peg_._168

229. 2-dehydropantoate formaldehyde-lyase (3-methyl-2-oxobutanoate-forming), EC 2.1.2.11, 4.1.2.12
   2-Dehydropantoate <=> Formaldehyde + 3-Methyl-2-oxobutanoate  (cytosol)
   Genes: 1624__SBML_DOTRSBML_DOT__peg_._881

230. formaldehyde:NAD+ oxidoreductase (mycothiol-formylating), EC 1.2.1.-, 1.2.1.66
   NAD + Formaldehyde + Mycothiol <=> NADH + H+ + S-Formylmycothiol  (cytosol)
   Genes: 1624__SBML_DOTRSBML_DOT__peg_._188

231. diacylglycerol kinase (n-C16:1), EC 2.7.1.107
   ATP + 1,2-Diacyl-sn-glycerol dihexadec-9-enoyl <=> ADP + 1,2-dihexadec-9-enoyl-sn-glycerol 3-phosphate  (cytosol)
   Genes: 1624__SBML_DOTRSBML_DOT__peg_._1552

232. CDP-diacylglycerol synthetase (n-C16:1), EC 2.7.7.41
   CTP + 1,2-dihexadec-9-enoyl-sn-glycerol 3-phosphate <=> PPi + H+ + CDP-1,2-dihexadec-9-enoylglycerol  (cytosol)
   Genes: 1624__SBML_DOTRSBML_DOT__peg_._168

233. stearoyl-UDP-glucosyltransferase (monoglucosyl)
   UDP-glucose + 1,2-Diacyl-sn-glycerol dioctadecanoyl => UDP + Monoglucosyl-1,2 distearoylglycerol  (cytosol)

234. stearoyl-UDP-glucosyltransferase (diglucosyl)
   UDP-glucose + Monoglucosyl-1,2 distearoylglycerol => UDP + Diglucosyl-1,2 distearoylglycerol  (cytosol)

235. stearoyl-lipoteichoic acid synthesis (n=24), linked, unsubstituted, EC 2.7.8.12
   24 CDPglycerol + Diglucosyl-1,2 distearoylglycerol => 24 CMP + 24 H+ + Stearoyllipoteichoic acid (n=24), linked, unsubstituted  (cytosol)

236. stearoyl-lipoteichoic acid synthesis (n=24), unlinked, D-alanine substituted
   24 ATP + 24 D-Alanine + Stearoyllipoteichoic acid (n=24), linked, unsubstituted => 24 PPi + 24 AMP + 48 H+ + Stearoyllipoteichoic acid (n=24), linked, D-alanine substituted  (cytosol)
   Genes: 1624__SBML_DOTRSBML_DOT__peg_._1545

237. stearoyl-lipoteichoic acid synthesis (n=24), linked, N-acetylglucosamine substituted, EC 2.7.8.-
   24 UDP-N-acetylglucosamine + Stearoyllipoteichoic acid (n=24), linked, unsubstituted => 24 UDP + Stearoyllipoteichoic acid (n=24), linked, N-acetyl-D-glucosamine  (cytosol)

238. stearoyl-lipoteichoic acid synthesis (n=24), linked, glucose substituted, EC 2.4.1.52
   24 UDP-glucose + Stearoyllipoteichoic acid (n=24), linked, unsubstituted => 24 UDP + Stearoyllipoteichoic acid (n=24), linked, glucose substituted  (cytosol)

239. Squalene epoxidase, endoplasmic reticular (NAD)
   H2O + NAD + Squalene 2,3-oxide => NADH + O2 + H+ + Supraene  (cytosol)

240. (S)-2-methylbutanoyl-CoA:oxygen 2,3-oxidoreductase, EC 1.3.99.2
   2 H2O + 2 Tiglyl-CoA => O2 + 2 2-Methylbutyryl-CoA  (cytosol)

241. isoheptadecanoyl-UDP-glucosyltransferase (monoglucosyl)
   UDP-glucose + 1,2-Diisoheptadecanoyl-sn-glycerol => UDP + Monoglucosyl-1,2 diisoheptadecanoylglycerol  (cytosol)

242. isoheptadecanoyl-UDP-glucosyltransferase (diglucosyl)
   UDP-glucose + Monoglucosyl-1,2 diisoheptadecanoylglycerol => UDP + Diglucosyl-1,2 diisoheptadecanoylglycerol  (cytosol)

243. isoheptadecanoyl-lipoteichoic acid synthesis (n=24), linked, unsubstituted, EC 2.7.8.12
   24 CDPglycerol + Diglucosyl-1,2 diisoheptadecanoylglycerol => 24 CMP + 24 H+ + Isoheptadecanoyllipoteichoic acid (n=24), linked, unsubstituted  (cytosol)

244. isoheptadecanoyl-lipoteichoic acid synthesis (n=24), unlinked, D-alanine substituted
   24 ATP + 24 D-Alanine + Isoheptadecanoyllipoteichoic acid (n=24), linked, unsubstituted => 24 PPi + 24 AMP + 48 H+ + Isoheptadecanoyllipoteichoic acid (n=24), linked, D-alanine substituted  (cytosol)
   Genes: 1624__SBML_DOTRSBML_DOT__peg_._1545

245. isoheptadecanoyl-lipoteichoic acid synthesis (n=24), linked, glucose substituted, EC 2.4.1.52
   24 UDP-glucose + Isoheptadecanoyllipoteichoic acid (n=24), linked, unsubstituted => 24 UDP + Isoheptadecanoyllipoteichoic acid (n=24), linked, glucose substituted  (cytosol)

246. isoheptadecanoyl-lipoteichoic acid synthesis (n=24), linked, N-acetylglucosamine substituted, EC 2.7.8.-
   24 UDP-N-acetylglucosamine + Isoheptadecanoyllipoteichoic acid (n=24), linked, unsubstituted => 24 UDP + Isoheptadecanoyllipoteichoic acid (n=24), linked, N-acetyl-D-glucosamine  (cytosol)

247. anteisoheptadecanoyl-UDP-glucosyltransferase (monoglucosyl)
   UDP-glucose + 1,2-Dianteisoheptadecanoyl-sn-glycerol => UDP + Monoglucosyl-1,2 dianteisoheptadecanoylglycerol  (cytosol)

248. anteisoheptadecanoyl-UDP-glucosyltransferase (diglucosyl)
   UDP-glucose + Monoglucosyl-1,2 dianteisoheptadecanoylglycerol => UDP + Diglucosyl-1,2 dianteisoheptadecanoylglycerol  (cytosol)

249. anteisoheptadecanoyl-lipoteichoic acid synthesis (n=24), linked, unsubstituted, EC 2.7.8.12
   24 CDPglycerol + Diglucosyl-1,2 dianteisoheptadecanoylglycerol => 24 CMP + 24 H+ + Anteisoheptadecanoyllipoteichoic acid (n=24), linked, unsubstituted  (cytosol)

250. anteisoheptadecanoyl-lipoteichoic acid synthesis (n=24), unlinked, D-alanine substituted
   24 ATP + 24 D-Alanine + Anteisoheptadecanoyllipoteichoic acid (n=24), linked, unsubstituted => 24 PPi + 24 AMP + 48 H+ + Anteisoheptadecanoyllipoteichoic acid (n=24), linked, D-alanine substituted  (cytosol)
   Genes: 1624__SBML_DOTRSBML_DOT__peg_._1545

251. anteisoheptadecanoyl-lipoteichoic acid synthesis (n=24), linked, N-acetylglucosamine substituted, EC 2.7.8.-
   24 UDP-N-acetylglucosamine + Anteisoheptadecanoyllipoteichoic acid (n=24), linked, unsubstituted => 24 UDP + Anteisoheptadecanoyllipoteichoic acid (n=24), linked, N-acetyl-D-glucosamine  (cytosol)

252. anteisoheptadecanoyl-lipoteichoic acid synthesis (n=24), linked, glucose substituted, EC 2.4.1.52
   24 UDP-glucose + Anteisoheptadecanoyllipoteichoic acid (n=24), linked, unsubstituted => 24 UDP + Anteisoheptadecanoyllipoteichoic acid (n=24), linked, glucose substituted  (cytosol)

253. Lysophospholipase L2 (2-acylglycerophosphoethanolamine, n-C18:0), EC 3.1.1.5
   H+ + Glycerophosphoethanolamine + ocdca => H2O + 2-Acyl-sn-glycero-3-phosphoethanolamine (n-C18:0)  (cytosol)

254. Phospholipase A1 (phosphatidylethanolamine, n-C18:0) (periplasm), EC 3.1.1.32
   H+ + ocdca + 2-Acyl-sn-glycero-3-phosphoethanolamine (n-C18:0) => H2O + phosphatidylethanolamine dioctadecanoyl  (cytosol)

255. Lysophospholipase L1 (2-acylglycerophosphoglycerol, n-C18:0) (periplasm), EC 3.1.1.5
   H+ + ocdca + Glycerophosphoglycerol => H2O + 1-Acyl-sn-glycero-3-phosphoglycerol octadecanoyl  (cytosol)

256. Phospholipase A2 (phosphatidylglycerol, n-C18:0) (periplasm), EC 3.1.1.4
   H+ + ocdca + 1-Acyl-sn-glycero-3-phosphoglycerol octadecanoyl => H2O + Phosphatidylglycerol dioctadecanoyl  (cytosol)

257. stearoyl-cardiolipin synthase
   2 Phosphatidylglycerol dioctadecanoyl => Glycerol + Stearoylcardiolipin (B. subtilis)  (cytosol)

258. Adenosine 3',5'-bisphosphate 3'-phosphohydrolase, EC 3.1.3.7
   H2O + Adenosine 3-5-bisphosphate => Phosphate + AMP  (cytosol)

259. CDP-glycerol:poly(glycerophosphate) glycerophosphotransferase, EC 2.7.8.12
   45 CDPglycerol + N-Acetyl-beta-D-mannosaminyl-1,4-N-acetyl-D- glucosaminyldiphosphoundecaprenol => 45 CMP + 45 H+ + Prenol-45n teichoic acid  (cytosol)

260. D-alanine-poly(phosphoribitol) ligase, EC 6.1.1.13
   45 ATP + 45 D-Alanine + Prenol-45n teichoic acid => 45 PPi + 45 AMP + 90 H+ + Prenol-45n teichoic acid-alanine substituted  (cytosol)
   Genes: 1624__SBML_DOTRSBML_DOT__peg_._1545 and 1624__SBML_DOTRSBML_DOT__peg_._1547 and 1624__SBML_DOTRSBML_DOT__peg_._1548

261. Poly(glycerol-phosphate) alpha-glucosyltransferase, EC 2.4.1.52
   45 UDP-glucose + Prenol-45n teichoic acid => 45 UDP + Prenol-45n teichoic acid-glucose substituted  (cytosol)

262. 2-octaprenylphenol hydroxylase
   O2 + 2 2-Octaprenylphenol => 2 2-Octaprenyl-6-hydroxyphenol  (cytosol)

263. TECA4S
   H2O + 30 UDP-glucose + 30 UDP-N-acetyl-D-galactosamine => 30 UDP + 30 H+ + 30 UMP + tcam  (cytosol)

264. 2-octaprenyl-6-methoxyphenol hydroxylase
   O2 + 2-Octaprenyl-6-methoxyphenol => H2O + 2-Octaprenyl-6-methoxy-1,4-benzoquinone  (cytosol)

265. biotin-carboxyl-carrier-protein:carbon-dioxide ligase (ADP-forming), EC 6.3.4.14
   ATP + H2CO3 + Holo-[carboxylase] <=> ADP + Phosphate + H+ + Carboxybiotin-carboxyl-carrier protein  (cytosol)
   Genes: 1624__SBML_DOTRSBML_DOT__peg_._1677 and 1624__SBML_DOTRSBML_DOT__peg_._1679 and 1624__SBML_DOTRSBML_DOT__peg_._200

266. Acetyl-CoA:carbon-dioxide ligase (ADP-forming), EC 6.4.1.2
   Acetyl-CoA + Carboxybiotin-carboxyl-carrier protein => Malonyl-CoA + Holo-[carboxylase]  (cytosol)
   Genes: 1624__SBML_DOTRSBML_DOT__peg_._1680 and 1624__SBML_DOTRSBML_DOT__peg_._1681

267. NADH dehydrogenase (menaquinone-8 & 0 protons), EC 1.6.5.3
   NADH + H+ + Menaquinone 8 => NAD + Menaquinol 8  (cytosol)
   Genes: 1624__SBML_DOTRSBML_DOT__peg_._1377 or 1624__SBML_DOTRSBML_DOT__peg_._464 or 1624__SBML_DOTRSBML_DOT__peg_._545

268. L-Lactate dehydrogenase (menaquinone), EC 1.1.2.3
   L-Lactate + Menaquinone 8 => Pyruvate + Menaquinol 8  (cytosol)
   Genes: 1624__SBML_DOTRSBML_DOT__peg_._1199 or 1624__SBML_DOTRSBML_DOT__peg_._1253 or 1624__SBML_DOTRSBML_DOT__peg_._1902

269. 1,4-dihydroxy-2-naphthoate octaprenyltransferase
   NADH + CO2 + PPi + H+ + 2dmmq7 => NAD + 1-4-Dihydroxy-2-naphthoate + all-trans-Heptaprenyl diphosphate  (cytosol)

270. rxn12008, EC 2.5.1.-
   Isopentenyldiphosphate + all-trans-Heptaprenyl diphosphate => PPi + H+ + Farnesylfarnesylgeraniol  (cytosol)

271. S-adenosylmethione:2-demethylmenaquinone methyltransferase
   S-Adenosyl-L-methionine + 2-Demethylmenaquinone 8 => S-Adenosyl-homocysteine + H+ + Menaquinone 8  (cytosol)

272. S-adenosylmethione:2-demthylmenaquinone methyltransferase (menaquinone 7)
   S-Adenosyl-homocysteine + H+ + Menaquinone 7 => S-Adenosyl-L-methionine + 2dmmq7  (cytosol)